Path2Models BMID000000142379: Cyanoamino acid metabolism
Organism: Pan paniscus
10 reactions and 8 genes.
The model assigns no subsystems; reactions are grouped by the KEGG pathway of their KEGG reaction, so a group may be only a fragment of its pathway. Arrows are two-way because the pipeline did not curate directions.

- (6R)-5,10-methylenetetrahydrofolate + H2O + glycine ⇌ L-serine + (6S)-5,6,7,8-tetrahydrofolate in the intracellular. 5,10-Methylenetetrahydrofolate:glycine hydroxymethyltransferase (EC 2.1.2.1), encoded by SHMT1 or SHMT2 or AMT. KEGG R00945.
- H2O + gamma-Glutamyl-beta-cyanoalanine ⇌ H(+) + 3-cyano-L-alaninate + L-glutamate in the intracellular. (5-Glutamyl)-peptide:amino-acid 5-glutamyltransferase (EC 2.3.2.2), encoded by GGT5 or GGT7 or GGT6. KEGG R03970.
- H2O + gamma-glutamyl-beta-aminopropiononitrile ⇌ β-aminopropionitrile + L-glutamate in the intracellular. gamma-Glutamyl-beta-aminopropiononitrile amidohydrolase (EC 2.3.2.2), encoded by GGT5 or GGT7 or GGT6. KEGG R03971.
- H2O + linamarin ⇌ beta-D-glucose + 2-hydroxy-2-methylpropanenitrile in the intracellular. RXN-5341.c (EC 3.2.1.21), encoded by LOC100989541. KEGG R10040.
- beta-D-glucose + (2R)-2-hydroxy-2-methylbutanenitrile ⇌ lotaustralin + H2O in the intracellular. RXN-9674.c (EC 3.2.1.21), encoded by LOC100989541. KEGG R10039.
- H2O + dhurrin ⇌ beta-D-glucose + (S)-4-hydroxymandelonitrile in the intracellular. RXN-9588.c (EC 3.2.1.-, 3.2.1.21), encoded by LOC100989541. KEGG R10035.
- H2O + (R)-amygdalin ⇌ (R)-prunasin + D-glucopyranose in the intracellular. amygdalin beta-glucosidase (EC 3.2.1.117, 3.2.1.21), encoded by LOC100989541. KEGG R02985.
- H2O + (R)-prunasin ⇌ mandelonitrile + D-glucopyranose in the intracellular. (R)-Prunasin beta-D-glucohydrolase (EC 3.2.1.118, 3.2.1.21), encoded by LOC100989541. KEGG R02558.
- H(+) + diphosphate(3-) + AMP + L-asparagine zwitterion ⇌ NH4(+) + ATP + L-aspartate(1-) in the intracellular. L-aspartate:ammonia ligase (AMP-forming) (EC 6.3.1.1, 6.3.5.4), encoded by ASNS. KEGG R00483.
- NH4(+) + L-aspartate(1-) ⇌ L-asparagine zwitterion + H2O in the intracellular. L-Asparagine amidohydrolase (EC 3.5.1.1, 3.5.1.38, 3.5.5.4), encoded by ASNS. KEGG R00485.

Genes: SHMT1, SHMT2, AMT, GGT5, GGT7, GGT6, LOC100989541, ASNS